Pentose phosphate pathway in Staphylococcus aureus M0946
Subsystem of AGORA2 Staphylococcus aureus M0946, a genome-scale metabolic model of Staphylococcus aureus M0946, version 2.01. It holds 21 reactions and 20 genes.

- ATP + 2-deoxy-D-ribose → 2-deoxy-D-ribose 5-phosphate(2-) + ADP + H+ in the cytosol. Deoxyribokinase (EC 2.7.1.15), encoded by WUK_RS05740. Rhea 30874; KEGG R02750; MetaNetX MNXR97781.
- 2-deoxy-D-ribose 5-phosphate(2-) ⇌ Acetaldehyde + Glyceraldehyde 3-phosphate in the cytosol. 2-Deoxy-D-ribose-5-phosphate acetaldehyde-lyase (EC 4.1.2.4), encoded by WUK_RS06340 or WUK_RS09750. MetaNetX MNXR50871.
- Glyceraldehyde 3-phosphate + Sedoheptulose 7-phosphate ⇌ D-Erythrose 4-phosphate + D-Fructose 6-phosphate in the cytosol. Transaldolase (EC 2.2.1.2), encoded by 1169255.3.1447_41.peg. KEGG R01827; MetaNetX MNXR104715.
- Sedoheptulose 1,7-bisphosphate ⇌ Dihydroxyacetone phosphate + D-Erythrose 4-phosphate in the cytosol. Sedoheptulose 1,7-bisphosphate D-glyceraldehyde-3-phosphate-lyase (EC 4.1.2.13), encoded by WUK_RS09810 or WUK_RS07515. MetaNetX MNXR2186.
- D-Erythrose 4-phosphate + D-xylulose 5-phosphate(2-) ⇌ D-Fructose 6-phosphate + Glyceraldehyde 3-phosphate in the cytosol. Transketolase (EC 2.2.1.1), encoded by 1169255.3.1960_42.peg. KEGG R01830; MetaNetX MNXR104869.
- alpha-D-Ribose 5-phosphate + D-xylulose 5-phosphate(2-) ⇌ Glyceraldehyde 3-phosphate + Sedoheptulose 7-phosphate in the cytosol. Transketolase (EC 2.2.1.1), encoded by 1169255.3.1960_42.peg. MetaNetX MNXR104868.
- ATP + Sedoheptulose 7-phosphate → ADP + H+ + Sedoheptulose 1,7-bisphosphate in the cytosol. ATPSedoheptulose 7-phosphate 1-phosphotransferase (EC 2.7.1.11), encoded by WUK_RS12125. MetaNetX MNXR4174.
- 2-Deoxy-D-ribose 1-phosphate ⇌ 2-deoxy-D-ribose 5-phosphate(2-) in the cytosol. 2-Deoxy-D-Ribose 1-Phosphate 1, 5-Phosphomutase Ec:5.4.2.7, encoded by WUK_RS06335. MetaNetX MNXR4396.
- beta-D-glucose 6-phosphate + NADP+ ⇌ 6-phospho-D-glucono-1,5-lactone + H+ + NADPH in the cytosol. beta-D-Glucose-6-phosphateNADP+ 1-oxoreductase (EC 1.1.1.49), encoded by 1169255.3.2767_46.peg. MetaNetX MNXR2456.
- 6-phospho-D-glucono-1,5-lactone + H2O → 6-Phospho-D-gluconate + H+ in the cytosol. 6-Phosphogluconolactonase (EC 3.1.1.31), encoded by 1169255.3.1297_32.peg. Rhea 12559; KEGG R02035; MetaNetX MNXR102539.
- 6-Phospho-D-gluconate + NADP+ → CO2 + NADPH + D-ribulose 5-phosphate(2-) in the cytosol. Phosphogluconate Dehydrogenase (EC 1.1.1.351, 1.1.1.44), encoded by 1169255.3.1727_18.peg or 1169255.3.2768_18.peg. Rhea 10119; KEGG R01528; MetaNetX MNXR100389.
- D-ribulose 5-phosphate(2-) ⇌ D-xylulose 5-phosphate(2-) in the cytosol. Ribulose 5-Phosphate 3-Epimerase (EC 5.1.3.1), encoded by WUK_RS14925. KEGG R01529; MetaNetX MNXR104083.
- alpha-D-Ribose 5-phosphate ⇌ D-ribulose 5-phosphate(2-) in the cytosol. Ribose-5-Phosphate Isomerase (EC 5.3.1.6), encoded by WUK_RS08775. MetaNetX MNXR104084.
- D-Glucose 6-phosphate + NADP+ → 6-phospho-D-glucono-1,5-lactone + H+ + NADPH in the cytosol. glucose 6-phosphate dehydrogenase, encoded by 1169255.3.2767_46.peg.
- ATP + D-gluconate → 6-Phospho-D-gluconate + ADP + H+ in the cytosol. gluconokinase (EC 2.7.1.12), encoded by WUK_RS08000. Rhea 19436; KEGG R01737; MetaNetX MNXR100390.
- alpha-D-Ribose 1-phosphate ⇌ alpha-D-Ribose 5-phosphate in the cytosol. Phosphopentomutase (EC 5.4.2.-, 5.4.2.2, 5.4.2.7), encoded by WUK_RS06335. MetaNetX MNXR103115.
- ATP + alpha-D-Ribose 5-phosphate ⇌ AMP + H+ + 5-Phospho-alpha-D-ribose 1-diphosphate in the cytosol. Phosphoribosylpyrophosphate Synthetase (EC 2.7.6.1), encoded by WUK_RS04435. MetaNetX MNXR103215.
- ATP + D-ribose → ADP + H+ + alpha-D-Ribose 5-phosphate in the cytosol. Ribokinase (EC 2.7.1.15), encoded by WUK_RS05740. MetaNetX MNXR103431.
- ATP + D-ribulose → ADP + H+ + D-ribulose 5-phosphate(2-) in the cytosol. D-Ribulokinase (EC 2.7.1.47), encoded by WUK_RS17965.
- ATP + L-Ribulose → ADP + H+ + L-Ribulose 5-phosphate in the cytosol. L-ribulokinase (L-ribulose) (EC 2.7.1.16), encoded by WUK_RS17965. MetaNetX MNXR5448.
- NAD+ + xylitol ⇌ H+ + NADH + D-xylulose in the cytosol. Xylitol Dehydrogenase (D-Xyulose-Forming) (EC 1.1.1.9), encoded by WUK_RS05825 or WUK_RS05805. MetaNetX MNXR84426.